Nitrogen metabolism in Escherichia coli KTE194
Subsystem of AGORA2 Escherichia coli KTE194, a genome-scale metabolic model of Escherichia coli KTE194, version 2.01. It holds 4 reactions and 4 genes.

- H2O + NAD+ + Ammonium <=> 2 H+ + Hydroxylamine + NADH in the cytosol. NADH:hydroxylamine oxidoreductase, encoded by A13Y_RS17370 or WP_000458845.1.
- NADH + 2 Nitric oxide + 2 O2 => H+ + NAD+ + 2 Nitrate in the cytosol. nitric oxide dioxygenase (EC 1.14.12.17), encoded by 1181740.3.3169_88.peg.
- NADPH + 2 Nitric oxide + 2 O2 => H+ + NADP+ + 2 Nitrate in the cytosol. nitric oxide dioxygenase (EC 1.14.12.17), encoded by 1181740.3.3169_88.peg.
- H2O + 2 H+ + (-)-Ureidoglycolate => CO2 + glyoxylate + 2 Ammonium in the cytosol. Ureidoglycolate hydrolase (EC 3.5.3.19), encoded by A13Y_RS19395.

Genes: A13Y_RS17370, WP_000458845.1, 1181740.3.3169_88.peg, A13Y_RS19395